Exchange/demand reaction in Bacteroides caccae CL03T12C61
Subsystem of AGORA2 Bacteroides caccae CL03T12C61, a genome-scale metabolic model of Bacteroides caccae CL03T12C61, version 2.01. It holds 536 reactions and 138 genes.

1. Demand for ATP, Cytosolic (DM_atp_c_)
   ATP + H2O → ADP + H+ + phosphate  (cytosol)

2. DNA replication (dreplication)
   → DNA replication  (cytosol)
   Genes: (INE72_RS20070 or HMPREF1061_RS13585 or HMPREF1061_RS09780 or INE72_RS09425 or INE72_RS16060) and unknown gene and HMPREF1061_RS02295 and HMPREF1061_RS11975 and HMPREF1061_RS12000 and unknown genes and HMPREF1061_RS05005 and HMPREF1061_RS14005 and (gyrB or HMPREF1061_RS04295) and HMPREF1061_RS02565 and unknown genes and HMPREF1061_RS05625 and HMPREF1061_RS09125 and (HMPREF1061_RS15910 or HMPREF1061_RS00985 or HMPREF1061_RS16625 or dnaG or INE72_RS09305 or INE72_RS15380 or HMPREF1061_RS19045 or dnaG or HMPREF1061_RS16790 or HMPREF1061_RS0122410 or INE72_RS12915 or HMPREF1061_RS12985 or HMPREF1061_RS21325 or HMPREF1061_RS20370 or INE72_RS10340 or HMPREF1061_RS18275 or INE72_RS09290 or INE72_RS11135 or INE72_RS16200 or HMPREF1061_RS14090 or INE72_RS16420 or HMPREF1061_RS13240 or INE72_RS01910 or INE72_RS08885) and HMPREF1061_RS05990 and unknown gene and (HMPREF1061_RS11935 or gyrA) and (HMPREF1061_RS10395 or HMPREF1061_RS13255 or HMPREF1061_RS12460) and HMPREF1061_RS07890 and unknown gene and (topA or INE72_RS19360 or INE72_RS13490 or HMPREF1061_RS07095 or INE72_RS12595 or INE72_RS12180 or INE72_RS15395 or INE72_RS10400 or INE72_RS03365)

3. Protein biosynthesis (pbiosynthesis)
   → Protein biosynthesis  (cytosol)
   Genes: HMPREF1061_RS12100 and HMPREF1061_RS14475 and (fmt or HMPREF1061_RS21270) and HMPREF1061_RS08080 and HMPREF1061_RS08145 and HMPREF1061_RS18880 and HMPREF1061_RS08130 and HMPREF1061_RS08955 and HMPREF1061_RS05660 and HMPREF1061_RS08175 and HMPREF1061_RS08090 and HMPREF1061_RS02060 and HMPREF1061_RS00125 and HMPREF1061_RS11855 and HMPREF1061_RS02375 and HMPREF1061_RS11850 and unknown gene and HMPREF1061_RS08060 and HMPREF1061_RS08010 and HMPREF1061_RS16380 and unknown gene and (tilS or HMPREF1061_RS09200) and HMPREF1061_RS21740 and HMPREF1061_RS08110 and HMPREF1061_RS08055 and HMPREF1061_RS08120 and HMPREF1061_RS15500 and HMPREF1061_RS05290 and HMPREF1061_RS21570 and HMPREF1061_RS08085 and HMPREF1061_RS08185 and HMPREF1061_RS15515 and HMPREF1061_RS15505 and HMPREF1061_RS07735 and HMPREF1061_RS08115 and HMPREF1061_RS21555 and HMPREF1061_RS08050 and unknown gene and HMPREF1061_RS08140 and HMPREF1061_RS21560 and unknown gene and HMPREF1061_RS18870 and unknown gene and HMPREF1061_RS07910 and HMPREF1061_RS08035 and HMPREF1061_RS08000 and HMPREF1061_RS08075 and HMPREF1061_RS18875 and HMPREF1061_RS18605 and HMPREF1061_RS08430 and HMPREF1061_RS08170 and HMPREF1061_RS08070 and unknown gene and HMPREF1061_RS03270 and HMPREF1061_RS08005 and HMPREF1061_RS08065 and HMPREF1061_RS08095 and HMPREF1061_RS08165 and HMPREF1061_RS08845 and HMPREF1061_RS04300 and HMPREF1061_RS08125 and HMPREF1061_RS08105 and HMPREF1061_RS21615 and HMPREF1061_RS08100 and HMPREF1061_RS21550 and unknown gene and HMPREF1061_RS06400 and HMPREF1061_RS02380 and HMPREF1061_RS21015 and HMPREF1061_RS07085 and HMPREF1061_RS02385 and HMPREF1061_RS08045 and HMPREF1061_RS08030 and HMPREF1061_RS07940 and HMPREF1061_RS03840 and HMPREF1061_RS08135 and HMPREF1061_RS12635

4. RNA transcription (rtranscription)
   → RNA transcription  (cytosol)
   Genes: HMPREF1061_RS08180 and unknown gene and HMPREF1061_RS03255 and HMPREF1061_RS11980 and (rnc or HMPREF1061_RS03870) and (INE72_RS21925 or HMPREF1061_RS01435) and unknown genes and (HMPREF1061_RS11015 or INE72_RS18775) and HMPREF1061_RS08015 and HMPREF1061_RS04135 and HMPREF1061_RS08020

Boundary reactions, cytosol, leaves the system: 2-(Hydroxymethyl)phenol; 4-Hydroxy-benzyl alcohol; 5-deoxyribose; 5-Methylthio-D-ribose; S-Adenosyl-4-methylthio-2-oxobutanoate; Biotin; 5-Deoxyadenosine; teichuronic acid (GlcA + GalNac, 45 repeating unit); [ThiS protein].

Boundary reactions, extracellular space, both ways: (S)-propane-1,2-diol; 1-hydroxy S-ibuprofen; 1-hydroxy S-ibuprofen-glucuronide; 1-OH-midazolam-glucuronide; 1-OH-midazolam; 2-hydroxy-atorvastatin-acid / ortho-hydroxy-atorvastatin acid; 2-hydroxy-atorvastatin-acyl-glucuronide; 2-hydroxy-atorvastatin-lactone / ortho-hydroxy-atorvastatin lactone; 2-hydroxy-atorvastatin-lactone-glucuronide; 2-hydroxy-S-ibuprofen; 2-hydroxy S-ibuprofen-glucuronide; 2-Hydroxycarbamazepine; 2-Hydroxy Carbamazepine Glucuronide; 2-Hydroxymetronidazole; 2-Hydroxymetronidazole Glucuronide; 3-hydroxy S-ibuprofen; 3-hydroxy S-ibuprofen-glucuronide; 3-methoxy-acetaminophen; 3-Hydroxycarbamazepine; 3-Hydroxy Carbamazepine Glucuronide; 3-Hydroxydesloratadine; 3-Hydroxydesloratadine Glucuronide; 3-Hydroxy N-Desethylamiodarone (3-Hydroxy_MDEA) (M8); 3-Hydroxy N-Desethylamiodarone Glucuronide (3-Hydroxy_MDEA_Glc) (M15); 3-Hydroxymorphinan; 3-Hydroxymorphinan O-Glucuronide; 4-Aminobutanoate; 4-Aminobenzoate; 4-Dehydroxytempol; 4-Dehydroxytempol 1-O-Glucuronide; 4-OH-midazolam-glucuronide; 4-Hydroxydiclofenac; 4-Hydroxydiclofenac Glucuronide; 4-Hydroxybenzyl Ketoprofen; 4-Hydroxybenzyl Ketoprofen Glucuronide; 4-Hydroxy Levamisole (M1); 4-Hydroxy Levamisole Glucuronide; 4-Hydroxymethamphetamine; 4-Hydroxymethamphetamine Glucuronide; 4-Hydroxypropanolol; 4-Hydroxypropranolol Glucuronide; 4-Hydroxytriazolam; 4-Hydroxy Triazolam Glucuronide; 4-Hydroxyvoriconazole; 4-Hydroxyvoriconazole Glucuronide; 4-OH-midazolam; 5-Hydroxy-Sulfapyridine; 5-Hydroxy-Sulfapyridine-O-Glucuronide; 5-hydroxy-fluvastatin; 5-hydroxy-fluvastatin-glucuronide; 6-beta-OH-gliclazide; 6-beta-OH-gliclazide-glucuronide; 6-hydroxy-fluvastatin; 6-hydroxy-fluvastatin-glucuronide; 7-Aminoclonazepam; 7-beta-OH-gliclazide; 7-beta-OH-gliclazide-glucuronide; 7-hydroxy-Efavirenz; 7-hydroxy-Efavirenz Glucuronide; 8,14-Dihydroxyefavirenz; 8,14-Dihydroxyefavirenz Glucuronide; 8-hydroxy-Efavirenz; 8-hydroxy-Efavirenz Glucuronide; chenodeoxycholate; N-Hydroxylated Phenacetin; N-Hydroxylated Phenacetin Glucuronide; R-6-Hydroxywarfarin; R-6-Hydroxywarfarin Glucuronate; R-7-Hydroxywarfarin; R-7-Hydroxy Warfarin Glucuronate; R-8-Hydroxywarfarin; R-8-Hydroxywarfarin Glucuronate; S-4-Hydroxywarfarin; S-4-Hydroxywarfarin Glucuronate; S-6-Hydroxywarfarin; S-6-Hydroxywarfarin Glucuronate; protein-linked serine or threonine residue (O-glycosylation site); T antigen (core 1); Tn antigen; Acetate; Acetyl 4-Aminobenzoylglycine; Acetyl 4-Aminobenzoylglycine Glucuronide; N-acetyl-D-galactosamine; Dimer GalNAc-GlcA; Dimer GalNAc-IdoA; Dimer GalNAc-IdoA2S; N-acetyl-D-glucosamine; acetaminophen/ paracetamol; Acetaminophen Glucuronide; Acetaminophen glucuronide; N-acetylneuraminate; Adenine; Adenosine; Adenosylcobalamin; L-alanine; 4-Hydroxyalprazolam; 4-Hydroxyalprazolam Glucuronide; Alpha-Hydroxyalprazolam; Alpha-Hydroxyalprazolam Glucuronide; Desmethylalfentanil (AM14); Desmethylalfentanil Glucuronide (AM14 Glucuronide); AM1c (cyclosporine); AM1c-glucuronide (cyclosporine); N-(4-Hydroxyphenyl)Propanamide (AM5); N-(4-Hydroxyphenyl)Propanamide Glucuronide (AM5 Glucuronide); Desmethylnoralfentanil (AM6); Desmethylnoralfentanil Glucuronide (AM6 Glucuronide); Amiodarone; Carboxylamiodarone (M12); Carboxylamiodarone Glucuronide (M19); Amiodarone Glucuronide (M16); 4-Aminobenzoylglycine; 4-Aminobenzoylglycine Glucuronide; Oxidation Product Of M3 M6; Amantadine M6 Glucuronide; 7-Amino Nitrozepam; L-arabinose; Larch arabinogalactan; Arabinotriose; L-arginine; Arsenobetaine; L-asparagine; L-aspartate; atorvastatin-acid; atorvastatin-acyl-glucuronide / G2; atorvastatin-ether-glucuronide -G1; atorvastatin-lactone; atorvastatin-lactone-ether-glucuronide / G3; (Bis-(P-Hydroxyphenyl)-Pyridyl-2-Methane; Bis-(P-Hydroxy-Phenyl)-Pyridyl-2-Methane Glucuronide; BILR 355; BILR M10; BILR M12; BILR M14; BILR M15; BILR M16; BILR M7; Brivudine; Bosentan; Bosentan Glucuronide; Biotin; (E)-5-(2-Bromovinyl)Uracil; benzoate; Benzoic Acid Glucuronide; calcium(2+); S-carboxy ibuprofen; S-carboxy ibuprofen glucuronide; Cob(I)alamin; Cob(II)alamin; Carbamazepine.

Boundary reactions, extracellular space, both ways: Carbamazepine Glucuronide; Cadmium; CD6168; CD6168 Glucuronide; cellobiose; Chloramphenicol; Chloramphenicol 3-Glucuronide; Cholate; Citrate; Chloride; Celecoxib; Carboxycelecoxib; Carboxycelecoxib Glucuronide; Celecoxib Glucuronide; Clopidogrel Carboxylic Acid; Clopidogrel Acyl-Beta-D-Glucuronide; Carbon dioxide; Co2+; Core 2; Core 3; Core 4; Core 5; Core 6; Core 7; Core 8; chromate; cerivastatin-M1; cerivastatin-M23; chondroitin sulfate A (GalNAc4S-GlcA) proteoglycan; Dimer GalNAc4S-GlcA; Not degradable product CSABCPASE_A/B, Gal4S-Gal-Xyl-L-Ser-protein; chondroitin sulfate B / dermatan sulfate (IdoA2S-GalNAc4S) proteoglycan; Dimer GalNAc4S-IdoA2S; chondroitin sulfate C (GalNAc6S-GlcA) proteoglycan; Dimer GalNAc6S-GlcA; Not degradable product CSABCPASE_C, Gal6S-Gal-Xyl-L-Ser-protein; crotonobetaine; Cu2+; cerivastatin-M1-glucuronide; cerivastatin-M23-glucuronide; L-cysteine; Cytidine; Clonazepam; Deaminated Amiodarone (M5); Deaminated Amiodarone Glucuronide (M14); 2-deoxyadenosine; Diclofenac; Diclofenac Acyl Glucuronide; deoxycholic acid; Deoxycytidine; Di-N-Desethylamiodarone (DDEA); Di-N-Desethylamiodarone Glucuronide Conjugate (DDEA_Glc); Desmethylastemizole; Desmethylastemozole Glucuronide; Dextrin; Gemcitabine; 2,2-Difluorodeoxyuridine; glycochenodeoxycholate; Deoxyguanosine; Digoxin; Digoxin 16-Glucuronide; Deoxyinosine; Deleobuvir; Deleobuvir Glucuronide; 5-O-Desmethyl Donepezil; 6-O-Desmethyldonepezil; Donepezil Metabolite M11; Donepezil Metabolite M12; Donepezil Metabolite M13; Donepezil Metabolite M14; Donepezil Metabolite M9; Etravarine Dihydroxylated (M4, M5, M6); Etravarine Dihydroxylated Glucuronide; Dihydroxyvoriconazole; Dihydroxyvoriconazole Glucuronide; disialyl-T antigen; Deoxyuridine; Dextrorphan; Dextrorphan O-Glucuronide; Efavirenz; Efavirenz Glucuronide; Eltrombopag; Eltrombopag Glucuronide (M2); Eltrombopag M3 (Glucuronide Conjugate); Eltrombopag M4 (Glucuronide Conjugate); Estradiol c; 17beta-estradiol 3-glucosiduronic acid; Estriol c; 16-Glucuronide-estriol; Estrone cytosol; estrone 3-glucosiduronic acid; Ezetimibe; Ezetimibe Glucuronide; F1alpha; Fe2+; Fe3+; Folate; Formate; D-Fructose; L-fucose; Fumarate; fluvastatin; fluvstatin-glucuronide; des-isopropyl-dihydro-fluvastatin-tetranor; des-isopropyl-dihydro-fluvastatin-tetranor-glucuronide; D-Galactose; galactitol; D-Galacturonate; D-Glucosamine; gamma-butyrobetaine; glycolaldehyde; glycocholate; glucuronide-conjugate of 3-methoxy-acetaminophen; D-glucose; D-glucuronate; L-glutamine; Galantamine; Galantamine Glucuronide; L-glutamate; Glycine; glycine betaine; Gemfibrozil; Gemfibrozil 1-O-Beta-Glucuronide; Gemfibrozil M1 (4-Ring Hydroxylated Metabolite); Gemfibrozil M2 (Benzyl Alcohol Metabolite); Gemfibrozil M3 (Benzoic Acid Metabolite); M3 Glucuronide; M2 Glucuronide; M1 Glucuronide; GlcNAc-alpha-1,4-Core 1; GlcNAc-alpha-1,4-Core 2; Guanosine; glucuronide-thiomethyl-acetaminophen conjugate; Oxidized glutathione; proton; Hydrogen; Water; Hydrogen sulfide; hyaluronan; hyaluronan degradation product 1; hyaluronan biosynthesis, precursor 1; Hg2+; L-histidine; Homogalacturonan, 100 galacturonate residues. Assumed to be methylated/ acetylated in every 5th residue. Citrus HG consists of 7... <Preview truncated at 128 characters>; Hesperetin; Hesperetin 3,7-Diglucuronide; Hesperetin 3-O-Glucuronide (Aglycone Of Hesperidin); Hesperetin 3-O-Sulfate; Hesperetin 3-O-Glucuronide 7-Sulfate; Hesperetin 7-O-Glucuronide (Aglycone Of Hesperidin).

Boundary reactions, extracellular space, both ways: Hesperetin 7-O-Sulfate; Hesperetin 7-O-Glucuronide 3-Sulfate; ibuprofen-S; ibuprofen acyl glucuronide; L-iduronate; L-isoleucine; Indomethacin; Indomethacin Glucuronide; Inosine; Chicory inulin; Indinavir; Indanyl Glucuronide M1; Isobutyrate, 2-Methylpropanoate; Isocaproate; Isosorbide 5-Mononitrate; Isosorbide 5-Mononitrate 2-Beta-D-Glucuronide; Isovalerate, 3-Methylbutanoate; potassium; Kestose (2 fru, 1 glc inulin-type fructo-oligosaccharide); Kestopentaose (4 fru, 1 glc inulin-type fructo-oligosaccharide); Kestotetraose (3 fru, 1 glc inulin-type fructo-oligosaccharide); Ketoprofen (2-(3-Benzoylphenyl)Propionic Acid); Ketoprofen Glucuronide; D-lactate; L-lactate; Lactulose; Lactose; L-leucine; Losartan-E3174/ losartan-M6; Losartan; Losartan-N1-glucuronide; Losartan-M4 (glucuronide derivative); Losartan-N2-glucuronide / Losartan-M7; L-lysine; Maltose; D-Mannose; Midazolam; Midazolam Glucuronide; Midazolam-Glucuronide; Melibiose; methanol; D-Methionine; L-methionine; L-methionine-R-sulfoxide; L-Methionine Sulfoxide; magnesium; Misonidazole; Misonidazole Glucuronide; Mn2+; Menaquinone 8; Morphine; Morphine 3-Glucuronide; Morphine 6-Glucuronide; Metronidazole; Metronidazole Beta-D-Glucuronide; Sodium; Nicotinate; Nicotinamide; Nitrosochloramphenicol; Ammonium; Nitrite; Nisoldipine (M5); Nisoldipine (M5) Glucuronide; Norverapamil; Norverapamil Glucuronide; Nitrazepam, Benzalin, Neozepam; O2; O-Desmethylepigalantamine; O-Desmethylepigalantamine Glucuronide; O-Desmethylgalantamine; O-Desmethylgalantamine Glucuronide; Etravarine Monohydroxylated (M1, M2, M3); Etravarine Monohydroxylated Glucuronide (M7); P-Hydroxyphenobarbital; Phenobarbital O-Glucuronide; Lead; p-Cresol; pectins; Pectic galactan (potato), gal: arab-L: rmn: galur = 78: 9: 4: 9 (www.megazyme.com). Assumed to consist of 100 sugars per macromo... <Preview truncated at 128 characters>; L-phenylalanine; Protoheme; p-hydroxyphenylpropionic acid; 3-(3-Hydroxyphenyl)Propionate Glucuronide; Phenacetin Glucuronide; hydrogenphosphate; Pimelate; (R)-Pantothenate; Propionate; Diphosphate; L-proline; Probenecid; Probenecid Acyl Beta-D-Glucuronide; Prontosil; Prontosil Glucuronide; Propranolol; Propranolol Glucuronide; Paroxetine Mi; Paroxetine Mii; Paroxetine Mii Glucuronide; Paroxetine Mi Glucuronide; Putrescine; pitavastatin; pitavastatin-glucuronide; pravastatin; pravastatin glucuronide; Pyridoxamine; Pyridoxal 5-phosphate; Pyridoxine; Pyruvate; R406; Lactam N-Glucuronide Of R406; R529; Glucuronide R529; R788 (Fostamatinib); Raffinose; Regorafenib; regorafenib-N-ß-glucuronide; Repaglinide; Repaglinide Acyl-Beta-D-Glucuronide; Potato rhamnogalacturonan I, MW assumed ~200000, 62 galur, 20 rmn, 12 gal, 3 arab-L, 1 xyl-D (www.megazyme.com, PMID: 16661590); D-ribose; Riboflavin; L-Rhamnose; SKF 104557 (N-Despropyl Ropinirole); SKF 104557 Carbamyl Glucuronide; SKF 96990; SKF 96990 Glucuronide; Hydroxy Ropinirole; SKF 89124 Glucuronide; rosuvastatin; rosuvastatin-glucuronide; sialyl-T antigen; sialyl-Tn antigen; Salicin; Sb-611855 (Intermediate Of M3); Sb_Y (Intermediate Of M4); SCH 488128; SCH 57871; SCH 57871 Glucuronide; L-serine; Nw 1689 (N-Dealkylated Safinamide); Nw 1689 Acyl Glucuronide; Sulfathiazole; Sulfathiazole Glucuronide; Siroheme; simvastatin-acyl-glucuronide; 2-Sulfamoylacetylphenol; 2-Sulfamoylacetylphenol Glucuronide; simvastatin dihydroxy acid form; SN-38.

Boundary reactions, extracellular space, both ways: SN38 glucuronide; sulfate; Spermidine; Sulfinpyrazone; Sulfinpyrazone Glucuronide; Sulfinpyrazone Sulfone; Sulfinpyrazone Sulfone Glucuronide; Sorivudine; Sitagliptin; Sitagliptin M3 (Ether Glucuronide Conjugate Of A Hydroxylated Derivative); Sitagliptin M4 (N-Carbomyl Glucuronide Conjugate); starch, structure 1 (1,6-{7[1,4-Glc], 4[1,4-Glc]}); starch, structure 2 (1,6-{2[1,4-Glc], [1,4-Glc]}); Stachyose; Succinate; Sucrose; N-(2-Methyl-3-Chlorophenyl)-Anthranilic Acid; Taurine; taurocholate; taurochenodeoxycholate; Taurodeoxycholic acid; Troglitazone; Troglitazone Glucuronide; Thiamin; L-threonine; thiomethyl-sulphoxide-conjugate-acetaminophen; Thymidine; Tolfenamic Acid; Tolfenamic Acid 1A; Tolfenamic Acid 1B; Tolfenamic Acid 1X; Tolfenamic Acid 2; Tolfenamic Acid 2A; Tolfenamic Acid 3; Tolfenamic Acid 4; N-(2-Hydroxymethyl-3-Chlorophenyl)-Anthranilic Acid; N-(2-Hydroxymethyl-3-Chloro-4-Hydroxyphenyl)-Anthranilic Acid; N-(2-Formyl-3-Chlorophenyl) Anthranilic Acid; N-(2-Methyl-3- Chloro-4-Hydroxyphenyl)-Anthranilic Acid; Tolfenamic Acid M4A; N-(2-Methyl-3-Chloro-5-Hydroxyphenyl)-Anthranilic Acid; Tolfenamic Acid M5A; Tolfenamic Acid M5B; N-(2-Carboxy-3-Chlorophenyl)-Anthranilic Acid; N-(2-Methyl-3-Chloro-4-Metoxyphenyl)-Anthranilic Acid; Telmisartan; Telmisartan Glucuronide; thiomethyl-conjugate-acetaminophen; Tolcapone; Tolcapone N-Acetyl Amino Metabolite; Tolcapone N-Acetyl Amino Glucuronide; Tolcapone Amine Derivative; Tolcapone Amine Glucuronide; Tolcapone 3-Beta-D-Glucuronide; Tempol 1-O-Glucuronide And 4-O-Glucoside; Tempol 4-O-Glucoside; Tempol 4-O-Glucuronide; Tempol Hydroxylamine; Trehalose; L-tryptophan; thiomethyl-sulphoxide-acetaminophen-glucuronide; L-tyrosine; uracil; Uridine; L-valine; Xanthine; aldehydo-D-xylose; Zinc.

Boundary reactions, cytosol, both ways: Produced biomass; Peptidoglycan polymer (n-1 subunits); Reduced glutathione; Sulfur; Thiocarboxy-[ThiS protein].